A KEGG organism pathway
Organism: Porphyrobacter sp. HT-58-2 (Prokaryotes > Bacteria > Alphaproteobacteria > Porphyrobacter)
Derived from the reference map by orthology, which does not show that the pathway is active here.

Reactions:
- Limonene-1,2-epoxide => Limonene-1,2-diol. Limonene-1,2-epoxide + H2O <=> Limonene-1,2-diol (R05784, EC 3.3.2.8). Catalysed by limonene-1,2-epoxide hydrolase: CHX26_01250.
- (4S)-Limonene-1,2-epoxide => (1R,2R,4S)-Limonene-1,2-diol. (4S)-Limonene-1,2-epoxide + H2O <=> (1R,2R,4S)-Limonene-1,2-diol (R09387, EC 3.3.2.8). Catalysed by limonene-1,2-epoxide hydrolase: CHX26_01250.

This pathway is Limonene and pinene degradation - Porphyrobacter sp. HT-58-2.
KEGG pathway phz00903
Class: Metabolism > Metabolism of terpenoids and polyketides
